Nitrogen metabolism in an organism or community that the file does not name
Subsystem of Methylacidiphylum fumariolicum Pic - GEMv1.0.2 (cristalzucsd/Methylacidiphilum_fumariolicum), a genome-scale metabolic model of an organism or community that the file does not name. It holds 6 reactions and 9 genes.
The model file names no subsystems; reactions are grouped by the subsystem or pathway that their identifiers have in BiGG, VMH, KEGG or MetaCyc, so a group may be only a fragment of its pathway.

- hydrogencarbonate + H+ <=> CO2 + H2O in the cytosol. Carboxylic acid dissociation (EC 4.2.1.1), encoded by KZZ20_RS03490.
- cyanate + hydrogencarbonate + H+ => carbamate + CO2 in the cytosol. Cyanate lyase, encoded by cynS.
- 16 ATP + N2 + 8 a reduced ferredoxin [iron-sulfur] cluster + 16 H2O => 16 ADP + 2 ammonium + H2 + 8 an oxidized ferredoxin [iron-sulfur] cluster + 6 H+ + 16 phosphate in the cytosol. Nitrogenase (EC 1.18.6.1), encoded by nifH or nifD or nifK.
- H+ + NADH + Nitrate => H2O + NAD+ + nitrite in the cytosol. Nitrate reductase (NADH) (EC 1.7.1.2), encoded by KZZ20_RS08600.
- a reduced c-type cytochrome + 2 H+ + nitrite <=> an oxidized c-type cytochrome + H2O + Nitric oxide in the periplasm. Nitrite reductase (NO-forming) (EC 1.7.2.1), encoded by KZZ20_RS02495.
- 2 H+ + 2 Nitric oxide + 2 a reduced c-type cytochrome <=> H2O + Nitrous oxide + 2 an oxidized c-type cytochrome in the periplasm. Nitric oxide reductase (EC 1.7.2.5), encoded by KZZ20_RS05150 and KZZ20_RS05145.